Lipids in Lactiplantibacillus plantarum WCFS1
Subsystem of MD2_refined (SystemsBioinformatics/pub-data), a genome-scale metabolic model of Lactiplantibacillus plantarum WCFS1. It holds 5 reactions and 3 genes.

1. Phosphatidate cytidylyltransferase (PHCYT_BS)
   0.01 1 2 diacyl sn glycerol 3 phosphate + CTP + H+ -> 0.01 CDPdiacylglycerol B subtilis + Diphosphate  (cytosol)
   Genes: lp_2050
   MetaNetX MNXR102618

2. Acyl CoA dehydrogenase  2 methylbutnoyl CoA (ACOAD20), EC 1.3.99.2
   2 2-Methylbutanoyl-CoA + O2 -> 2 Trans-2-Methylbut-2-enoyl-CoA + 2 H2O  (cytosol)
   Genes: lp_0163
   MetaNetX MNXR95309

3. Acyl-CoA dehydrogenase (butanoyl-CoA) (ACOAD1), EC 1.3.1.44, 1.3.99.2
   Crotonoyl-CoA + H+ + Nicotinamide adenine dinucleotide - reduced <-> Butanoyl-CoA + Nicotinamide adenine dinucleotide  (cytosol)
   Genes: lp_0163
   KEGG R01171; MetaNetX MNXR95305

4. Acyl CoA dehydrogenase  isobutyryl CoA (ACOADH2), EC 1.3.99.2
   2 Isobutyryl-CoA + O2 -> 2 2-Methylprop-2-enoyl-CoA + 2 H2O  (cytosol)
   Genes: lp_0163
   MetaNetX MNXR95362

5. 2-C-methyl-D-erythritol 4-phosphate cytidylyltransferase (MEPCT), EC 2.7.7.60
   2-C-methyl-D-erythritol 4-phosphate + CTP + H+ -> 4-(cytidine 5'-diphospho)-2-C-methyl-D-erythritol + Diphosphate  (cytosol)
   Genes: lp_1816
   KEGG R05633; MetaNetX MNXR96807

Genes: lp_2050, lp_0163, lp_1816